One subsystem of AGORA2 Corynebacterium ulcerans 809, a genome-scale metabolic model of Corynebacterium ulcerans 809, version 2.01: 18 reactions and 5 genes.

reaction | equation | compartment | EC | gene rule | PMID
Hydrolysis of L-alanyl-L-aspartate | L-alanyl-L-aspartate + Water ⇌ L-alanine + L-aspartate | cytosol | 3.4.11.23 | (g.3796.peg.561 or g.3796.peg.1463) or g.3796.peg.803 or g.3796.peg.757 or g.3796.peg.19 | -
Hydrolysis of L-alanyl-L-glutamine | L-alanyl-L-glutamine + Water ⇌ L-alanine + L-glutamine | cytosol | 3.4.11.23 | (g.3796.peg.561 or g.3796.peg.1463) or g.3796.peg.803 or g.3796.peg.757 or g.3796.peg.19 | -
Hydrolysis of L-alanyl-L-glutamate | L-alanyl-L-glutamate + Water ⇌ L-alanine + L-glutamate | cytosol | 3.4.11.23 | (g.3796.peg.1463 or g.3796.peg.561) or g.3796.peg.803 or g.3796.peg.757 or g.3796.peg.19 | -
Hydrolysis of L-alanylglycine | L-alanylglycine + Water ⇌ L-alanine + Glycine | cytosol | 3.4.11.23 | (g.3796.peg.1463 or g.3796.peg.561) or g.3796.peg.803 or g.3796.peg.757 or g.3796.peg.19 | -
Hydrolysis of L-alanyl-L-histidine | L-alanyl-L-histidine + Water ⇌ L-alanine + L-histidine | cytosol | 3.4.11.23 | (g.3796.peg.1463 or g.3796.peg.561) or g.3796.peg.803 or g.3796.peg.757 or g.3796.peg.19 | -
Hydrolysis of L-alanyl-L-leucine | L-alanyl-L-leucine + Water ⇌ L-alanine + L-leucine | cytosol | 3.4.11.23 | (g.3796.peg.561 or g.3796.peg.1463) or g.3796.peg.803 or g.3796.peg.757 or g.3796.peg.19 | -
Hydrolysis of L-alanyl-L-threonine | L-alanyl-L-threonine + Water ⇌ L-alanine + L-threonine | cytosol | 3.4.11.23 | (g.3796.peg.1463 or g.3796.peg.561) or g.3796.peg.803 or g.3796.peg.757 or g.3796.peg.19 | -
Hydrolysis of L-methionyl-L-alanine | Water + L-methionyl-L-alanine ⇌ L-alanine + L-methionine | cytosol | 3.4.11.23 | (g.3796.peg.1463 or g.3796.peg.561) or g.3796.peg.803 or g.3796.peg.757 or g.3796.peg.19 | -
Hydrolysis of Glycyl-L-methionine | Glycyl-L-methionine + Water ⇌ Glycine + L-methionine | cytosol | 3.4.11.23 | (g.3796.peg.561 or g.3796.peg.1463) or g.3796.peg.803 or g.3796.peg.757 or g.3796.peg.19 | -
Hydrolysis of Glycyl-L-asparagine | Glycyl-L-asparagine + Water ⇌ L-asparagine + Glycine | cytosol | 3.4.11.23 | (g.3796.peg.561 or g.3796.peg.1463) or g.3796.peg.803 or g.3796.peg.757 or g.3796.peg.19 | -
Hydrolysis of Glycyl-L-aspartate | Glycyl-L-aspartate + Water ⇌ L-aspartate + Glycine | cytosol | 3.4.11.23 | (g.3796.peg.561 or g.3796.peg.1463) or g.3796.peg.803 or g.3796.peg.757 or g.3796.peg.19 | -
Hydrolysis of Glycyl-L-glutamine | Glycyl-L-glutamine + Water ⇌ L-glutamine + Glycine | cytosol | 3.4.11.23 | (g.3796.peg.1463 or g.3796.peg.561) or g.3796.peg.803 or g.3796.peg.757 or g.3796.peg.19 | -
Hydrolysis of Glycyl-L-glutamate | Glycyl-L-glutamate + Water ⇌ L-glutamate + Glycine | cytosol | 3.4.11.23 | (g.3796.peg.1463 or g.3796.peg.561) or g.3796.peg.803 or g.3796.peg.757 or g.3796.peg.19 | -
Hydrolysis of Glycylleucine | Glycylleucine + Water ⇌ Glycine + L-leucine | cytosol | 3.4.11.2 | (g.3796.peg.1463 or g.3796.peg.561) or g.3796.peg.803 or g.3796.peg.757 or g.3796.peg.19 | -
Hydrolysis of Glycylphenylalanine | Glycylphenylalanine + Water ⇌ Glycine + L-phenylalanine | cytosol | 3.4.11.2 | (g.3796.peg.1463 or g.3796.peg.561) or g.3796.peg.803 or g.3796.peg.757 or g.3796.peg.19 | -
Hydrolysis of Prolylglycine | Glycylproline + Water ⇌ Glycine + L-proline | cytosol | 3.4.13.18 | (g.3796.peg.561 or g.3796.peg.1463) or g.3796.peg.803 or g.3796.peg.757 or g.3796.peg.19 | -
Hydrolysis of Glycyl-L-tyrosine | Glycyl-L-tyrosine + Water ⇌ Glycine + L-tyrosine | cytosol | 3.4.11.23 | (g.3796.peg.1463 or g.3796.peg.561) or g.3796.peg.803 or g.3796.peg.757 or g.3796.peg.19 | -
Gly-Cys aminopeptidase | Gly-Cys + Water → L-cysteine + Glycine | cytosol | - | (g.3796.peg.561 or g.3796.peg.1463) or g.3796.peg.803 or g.3796.peg.757 or g.3796.peg.19 | -

Subsystem: Peptide metabolism